Histidine metabolism in Staphylococcus aureus subsp aureus VRS2
Subsystem of AGORA2 Staphylococcus aureus subsp aureus VRS2, a genome-scale metabolic model of Staphylococcus aureus subsp aureus VRS2, version 2.01. It holds 17 reactions and 16 genes.

reaction | equation | compartment | EC | gene rule | PMID
ATP phosphoribosyltransferase | ATP + 5-Phospho-alpha-D-ribose 1-diphosphate → Diphosphate + 1-(5-Phosphoribosyl)-ATP | cytosol | 2.4.2.17 | 1116215.3.2499_2.peg | -
phosphoribosyl-ATP pyrophosphatase | H2O + 1-(5-Phosphoribosyl)-ATP → H+ + Diphosphate + 1-(5-Phosphoribosyl)-AMP | cytosol | 3.6.1.31 | 1116215.3.2491_5_4.peg | -
phosphoribosyl-AMP cyclohydrolase | H2O + 1-(5-Phosphoribosyl)-AMP → 1-(5-Phosphoribosyl)-5-[(5-phosphoribosylamino)methylideneamino]imidazole-4-carboxamide | cytosol | 3.5.4.19 | 1116215.3.2491_5_4.peg | -
1-(5-phosphoribosyl)-5-[(5-phosphoribosylamino)methylideneamino)imidazole-4-carboxamide isomerase | 1-(5-Phosphoribosyl)-5-[(5-phosphoribosylamino)methylideneamino]imidazole-4-carboxamide ⇌ 5-[(5-phospho-1-deoxyribulos-1-ylamino)methylideneamino]-1-(5-phosphoribosyl)imidazole-4-carboxamide | cytosol | 5.3.1.16 | 1116215.3.2493_6.peg | -
Imidazole-glycerol-3-phosphate synthase | L-glutamine + 5-[(5-phospho-1-deoxyribulos-1-ylamino)methylideneamino]-1-(5-phosphoribosyl)imidazole-4-carboxamide → 5-Amino-1-(5-Phospho-D-ribosyl)imidazole-4-carboxamide + D-erythro-1-(Imidazol-4-yl)glycerol 3-phosphate + L-glutamate + H+ | cytosol | 2.4.2.- | 1116215.3.2494_7.peg | -
imidazoleglycerol-phosphate dehydratase | D-erythro-1-(Imidazol-4-yl)glycerol 3-phosphate → H2O + 3-(Imidazol-4-yl)-2-oxopropyl phosphate | cytosol | 4.2.1.19 | 1116215.3.2495_8.peg | -
Histidinol-phosphate aminotransferase (EC 2.6.1.9) | 2-Oxoglutarate + L-Histidinol phosphate ⇌ L-glutamate + 3-(Imidazol-4-yl)-2-oxopropyl phosphate | cytosol | 2.6.1.9 | MQC_RS08945 and MQC_RS18350 | -
histidinol-phosphatase | H2O + L-Histidinol phosphate → L-Histidinol + phosphate | cytosol | 3.1.3.15 | - | -
histidinol dehydrogenase | H2O + L-Histidinol + 2 NAD+ → 3 H+ + L-histidine + 2 NADH | cytosol | 1.1.1.23 | 1116215.3.2497_15.peg | -
Histidase | L-histidine → Ammonium + Urocanate | cytosol | 4.3.1.3 | MQC_RS18560 | -
Urocanase | H2O + Urocanate → 4-Imidazolone-5-propanoate | cytosol | 4.2.1.49 | MQC_RS16615 | -
Imidazolonepropionase | 4-Imidazolone-5-propanoate + H2O → N-Formimidoyl-L-glutamate + H+ | cytosol | 3.5.2.7 | MQC_RS16610 | -
formimidoylglutamase | N-Formimidoyl-L-glutamate + H2O + H+ → Formamide + L-glutamate | cytosol | 3.5.3.8 | MQC_RS16630 | -
L-histidinol:NAD+ oxidoreductase | L-Histidinol + NAD+ ⇌ H+ + L-Histidinal + NADH | cytosol | - | MQC_RS18355 | -
L-histidinal:NAD+ oxidoreductase | H2O + L-Histidinal + NAD+ → 2 H+ + L-histidine + NADH | cytosol | - | MQC_RS18355 | -
Imidazole Acetaldeyde Dehydrogenase | H2O + imidazole-4-acetaldehyde + NAD+ → 2 H+ + imidazol-4-ylacetate + NADH | cytosol | 1.2.1.3 | MQC_RS15595 or MQC_RS15010 | -
iad[c] amidohydrolase | H2O + Indole-3-acetamide → indole-3-acetate + Ammonium | cytosol | 3.5.1.4 | MQC_RS15155 | -

Genes: 1116215.3.2499_2.peg, MQC_RS16630, MQC_RS18560, 1116215.3.2497_15.peg, MQC_RS18355, MQC_RS08945, MQC_RS18350, 1116215.3.2494_7.peg, 1116215.3.2495_8.peg, MQC_RS15595, MQC_RS15010, MQC_RS15155, MQC_RS16610, 1116215.3.2491_5_4.peg, 1116215.3.2493_6.peg, MQC_RS16615